Polyketide sugar unit biosynthesis - Enterobacteriaceae bacterium ENNIH2
KEGG pathway ebc00523
Organism: Enterobacteriaceae bacterium ENNIH2 (Prokaryotes > Bacteria > Enterobacteria > unclassified Enterobacteriaceae)
Derived from the reference map by orthology, which does not show that the pathway is active here.
Only part of this genome's gene assignments is listed here.
Class: Metabolism > Metabolism of terpenoids and polyketides

[dTDP-L-Rha biosynthesis, Glc-1P => dTDP-L-Rha (module M00793, complete in this genome)]
Step 1: D-Glucose 1-phosphate => dTDP-glucose. dTTP + D-Glucose 1-phosphate <=> Diphosphate + dTDP-glucose (R02328, EC 2.7.7.24). Catalysed by glucose-1-phosphate thymidylyltransferase: rfbA (C2U52_18425).
Step 2: dTDP-glucose => dTDP-4-oxo-6-deoxy-D-glucose. dTDP-glucose <=> dTDP-4-oxo-6-deoxy-D-glucose + H2O (R06513, EC 4.2.1.46). Catalysed by dTDP-glucose 4,6-dehydratase: rfbB (C2U52_18420).
Step 3: dTDP-4-oxo-6-deoxy-D-glucose <=> dTDP-4-dehydro-beta-L-rhamnose (R06514, EC 5.1.3.13). Catalysed by dTDP-4-dehydrorhamnose 3,5-epimerase: rfbC (C2U52_18435).
Step 4: dTDP-4-dehydro-beta-L-rhamnose => dTDP-L-rhamnose. dTDP-L-rhamnose + NADP+ <=> dTDP-4-dehydro-beta-L-rhamnose + NADPH + H+ (R02777, EC 1.1.1.133). Catalysed by dTDP-4-dehydrorhamnose reductase: C2U52_18430.

[Modules complete in this genome]
- dTDP-L-Rha biosynthesis, Glc-1P => dTDP-L-Rha (M00793)
